479437.5 (emmamglass/PATHGENN): phytyl diphosphate biosynthesis
Organism: Eggerthella lenta DSM 2243
3 reactions and 2 genes.
The model file names no subsystems; reactions are grouped by the subsystem or pathway that their identifiers have in BiGG, VMH, KEGG or MetaCyc, so a group may be only a fragment of its pathway.
The model names genes by KEGG entries, such as abaw:D5400_05075. These are probably homologs, not this organism's own genes.

1. RXN-7658 (rxn24354_c), EC 1.3.1.-
   NADPH + H+ + Geranylgeranyl diphosphate ⇌ Dihydrogeranylgeranyl diphosphate + NADP  (cytosol)
   Genes: abaw:D5400_05075 or erf:FIU90_13875

2. RXN-7659 (rxn24355_c), EC 1.3.1.-
   NADPH + H+ + Dihydrogeranylgeranyl diphosphate ⇌ NADP + Tetrahydrogeranylgeranyl diphosphate  (cytosol)
   Genes: abaw:D5400_05075 or erf:FIU90_13875

3. RXN-7660 (rxn24356_c), EC 1.3.1.-
   Tetrahydrogeranylgeranyl diphosphate + NADPH + H+ ⇌ NADP + Phytyl diphosphate  (cytosol)
   Genes: abaw:D5400_05075 or erf:FIU90_13875